Pathway: Biosynthesis of amino acids - Phyllobacterium zundukense
KEGG pathway pht01230
Organism: Phyllobacterium zundukense (Prokaryotes > Bacteria > Alphaproteobacteria > Phyllobacterium)
The steps and any description are KEGG's general ones. This genome's genes are matched to them by orthology.
Class: Pathway map

[Valine/isoleucine biosynthesis, pyruvate => valine / 2-oxobutanoate => isoleucine (module M00019, complete in this genome)]
1) Pyruvate => (S)-2-Acetolactate. (S)-2-Acetolactate + CO2 <=> 2 Pyruvate (R00226, EC 2.2.1.6). Catalysed by acetolactate synthase I/II/III large subunit: BLM14_04660, BLM14_05120, BLM14_07950, BLM14_22100, BLM14_25705; acetolactate synthase I/III small subunit: BLM14_05125.
2) (S)-2-Acetolactate <=> 3-Hydroxy-3-methyl-2-oxobutanoic acid (R05071, EC 1.1.1.86). Catalysed by ketol-acid reductoisomerase: BLM14_05180.
3) 3-Hydroxy-3-methyl-2-oxobutanoic acid => (R)-2,3-Dihydroxy-3-methylbutanoate. (R)-2,3-Dihydroxy-3-methylbutanoate + NADP+ <=> 3-Hydroxy-3-methyl-2-oxobutanoic acid + NADPH + H+ (R04440, EC 1.1.1.86). Catalysed by ketol-acid reductoisomerase: BLM14_05180.
* Alternative to steps 2-3: (S)-2-Acetolactate => (R)-2,3-Dihydroxy-3-methylbutanoate. (R)-2,3-Dihydroxy-3-methylbutanoate + NADP+ <=> (S)-2-Acetolactate + NADPH + H+ (R04439, EC 1.1.1.86). Catalysed by ketol-acid reductoisomerase: BLM14_05180.
4) (R)-2,3-Dihydroxy-3-methylbutanoate => 3-Methyl-2-oxobutanoic acid. (R)-2,3-Dihydroxy-3-methylbutanoate <=> 3-Methyl-2-oxobutanoic acid + H2O (R04441, EC 4.2.1.9). Catalysed by dihydroxy-acid dehydratase: BLM14_15330, BLM14_17800.
5) 3-Methyl-2-oxobutanoic acid <=> L-Valine. L-Valine + 2-Oxoglutarate <=> 3-Methyl-2-oxobutanoic acid + L-Glutamate (R01214, EC 2.6.1.42). Catalysed by branched-chain amino acid aminotransferase: BLM14_04065, BLM14_12665, BLM14_26320.
6) New starting compound: 2-Oxobutanoate => (S)-2-Aceto-2-hydroxybutanoate. Pyruvate + 2-Oxobutanoate <=> (S)-2-Aceto-2-hydroxybutanoate + CO2 (R08648, EC 2.2.1.6). Catalysed by acetolactate synthase I/II/III large subunit: BLM14_04660, BLM14_05120, BLM14_07950, BLM14_22100, BLM14_25705; acetolactate synthase I/III small subunit: BLM14_05125.
7) (S)-2-Aceto-2-hydroxybutanoate <=> (R)-3-Hydroxy-3-methyl-2-oxopentanoate (R05069, EC 1.1.1.86). Catalysed by ketol-acid reductoisomerase: BLM14_05180.
8) (R)-3-Hydroxy-3-methyl-2-oxopentanoate => (R)-2,3-Dihydroxy-3-methylpentanoate. (R)-2,3-Dihydroxy-3-methylpentanoate + NADP+ <=> (R)-3-Hydroxy-3-methyl-2-oxopentanoate + NADPH + H+ (R05068, EC 1.1.1.86). Catalysed by ketol-acid reductoisomerase: BLM14_05180.
9) (R)-2,3-Dihydroxy-3-methylpentanoate => (S)-3-Methyl-2-oxopentanoic acid. (R)-2,3-Dihydroxy-3-methylpentanoate <=> (S)-3-Methyl-2-oxopentanoic acid + H2O (R05070, EC 4.2.1.9). Catalysed by dihydroxy-acid dehydratase: BLM14_15330, BLM14_17800.
10) (S)-3-Methyl-2-oxopentanoic acid <=> L-Isoleucine. L-Isoleucine + 2-Oxoglutarate <=> (S)-3-Methyl-2-oxopentanoic acid + L-Glutamate (R02199, EC 2.6.1.42). Catalysed by branched-chain amino acid aminotransferase: BLM14_04065, BLM14_12665, BLM14_26320.

[Lysine biosynthesis, succinyl-DAP pathway, aspartate => lysine (module M00016, complete in this genome)]
1) L-Aspartate => 4-Phospho-L-aspartate. ATP + L-Aspartate <=> ADP + 4-Phospho-L-aspartate (R00480, EC 2.7.2.4). Catalysed by aspartate kinase: BLM14_02495.
2) 4-Phospho-L-aspartate => L-Aspartate 4-semialdehyde. L-Aspartate 4-semialdehyde + Orthophosphate + NADP+ <=> 4-Phospho-L-aspartate + NADPH + H+ (R02291, EC 1.2.1.11). Catalysed by aspartate-semialdehyde dehydrogenase: BLM14_19005.
3) L-Aspartate 4-semialdehyde => (2S,4S)-4-Hydroxy-2,3,4,5-tetrahydrodipicolinate. L-Aspartate 4-semialdehyde + Pyruvate <=> (2S,4S)-4-Hydroxy-2,3,4,5-tetrahydrodipicolinate + H2O (R10147, EC 4.3.3.7). Catalysed by 4-hydroxy-tetrahydrodipicolinate synthase: BLM14_11670, BLM14_19590, BLM14_23610, BLM14_24265, BLM14_25435, BLM14_26765.
4) (2S,4S)-4-Hydroxy-2,3,4,5-tetrahydrodipicolinate => 2,3,4,5-Tetrahydrodipicolinate. 2,3,4,5-Tetrahydrodipicolinate + NAD+ + H2O <=> (2S,4S)-4-Hydroxy-2,3,4,5-tetrahydrodipicolinate + NADH + H+ (R04198, EC 1.17.1.8). Catalysed by 4-hydroxy-tetrahydrodipicolinate reductase: BLM14_18205. Alternatively: 2,3,4,5-Tetrahydrodipicolinate + NADP+ + H2O <=> (2S,4S)-4-Hydroxy-2,3,4,5-tetrahydrodipicolinate + NADPH + H+ (R04199, EC 1.17.1.8). Catalysed by 4-hydroxy-tetrahydrodipicolinate reductase: BLM14_18205.
5) 2,3,4,5-Tetrahydrodipicolinate => N-Succinyl-2-L-amino-6-oxoheptanedioate. Succinyl-CoA + 2,3,4,5-Tetrahydrodipicolinate + H2O <=> CoA + N-Succinyl-2-L-amino-6-oxoheptanedioate (R04365, EC 2.3.1.117). Catalysed by 2,3,4,5-tetrahydropyridine-2,6-dicarboxylate N-succinyltransferase: BLM14_15885.
6) N-Succinyl-2-L-amino-6-oxoheptanedioate => N-Succinyl-LL-2,6-diaminoheptanedioate. N-Succinyl-LL-2,6-diaminoheptanedioate + 2-Oxoglutarate <=> N-Succinyl-2-L-amino-6-oxoheptanedioate + L-Glutamate (R04475, EC 2.6.1.17). Catalysed by acetylornithine/N-succinyldiaminopimelate aminotransferase: BLM14_15020.
7) N-Succinyl-LL-2,6-diaminoheptanedioate => LL-2,6-Diaminoheptanedioate. N-Succinyl-LL-2,6-diaminoheptanedioate + H2O <=> Succinate + LL-2,6-Diaminoheptanedioate (R02734, EC 3.5.1.18). Catalysed by succinyl-diaminopimelate desuccinylase: BLM14_05630, BLM14_15875.
8) LL-2,6-Diaminoheptanedioate <=> meso-2,6-Diaminoheptanedioate (R02735, EC 5.1.1.7). Catalysed by diaminopimelate epimerase: BLM14_19170.
9) meso-2,6-Diaminoheptanedioate => L-Lysine. meso-2,6-Diaminoheptanedioate <=> L-Lysine + CO2 (R00451, EC 4.1.1.20). Catalysed by diaminopimelate decarboxylase: BLM14_02215.

[Histidine biosynthesis, PRPP => histidine (module M00026, complete in this genome)]
1) 5-Phospho-alpha-D-ribose 1-diphosphate => 1-(5-Phospho-D-ribosyl)-ATP. 1-(5-Phospho-D-ribosyl)-ATP + Diphosphate <=> ATP + 5-Phospho-alpha-D-ribose 1-diphosphate (R01071, EC 2.4.2.17). Catalysed by ATP phosphoribosyltransferase: hisG (BLM14_14070); ATP phosphoribosyltransferase regulatory subunit: hisZ (BLM14_14075).
2) 1-(5-Phospho-D-ribosyl)-ATP => Phosphoribosyl-AMP. 1-(5-Phospho-D-ribosyl)-ATP + H2O <=> Phosphoribosyl-AMP + Diphosphate (R04035, EC 3.6.1.31). Catalysed by phosphoribosyl-ATP pyrophosphohydrolase: BLM14_18780.
3) Phosphoribosyl-AMP => 5-(5-Phospho-D-ribosylaminoformimino)-1-(5-phosphoribosyl)-imidazole-4-carboxamide. Phosphoribosyl-AMP + H2O <=> 5-(5-Phospho-D-ribosylaminoformimino)-1-(5-phosphoribosyl)-imidazole-4-carboxamide (R04037, EC 3.5.4.19). Catalysed by phosphoribosyl-AMP cyclohydrolase: BLM14_10035.
4) 5-(5-Phospho-D-ribosylaminoformimino)-1-(5-phosphoribosyl)-imidazole-4-carboxamide <=> N-(5'-Phospho-D-1'-ribulosylformimino)-5-amino-1-(5''-phospho-D-ribosyl)-4-imidazolecarboxamide (R04640, EC 5.3.1.16). Catalysed by phosphoribosylformimino-5-aminoimidazole carboxamide ribotide isomerase: BLM14_18790, BLM14_23810.
5) N-(5'-Phospho-D-1'-ribulosylformimino)-5-amino-1-(5''-phospho-D-ribosyl)-4-imidazolecarboxamide => D-erythro-1-(Imidazol-4-yl)glycerol 3-phosphate. N-(5'-Phospho-D-1'-ribulosylformimino)-5-amino-1-(5''-phospho-D-ribosyl)-4-imidazolecarboxamide + L-Glutamine <=> D-erythro-1-(Imidazol-4-yl)glycerol 3-phosphate + 1-(5'-Phosphoribosyl)-5-amino-4-imidazolecarboxamide + L-Glutamate (R04558, EC 4.3.2.10). Catalysed by imidazole glycerol-phosphate synthase subunit HisF: BLM14_18785; imidazole glycerol-phosphate synthase subunit HisH: BLM14_18795.
6) D-erythro-1-(Imidazol-4-yl)glycerol 3-phosphate => 3-(Imidazol-4-yl)-2-oxopropyl phosphate. D-erythro-1-(Imidazol-4-yl)glycerol 3-phosphate <=> 3-(Imidazol-4-yl)-2-oxopropyl phosphate + H2O (R03457, EC 4.2.1.19). Catalysed by imidazoleglycerol-phosphate dehydratase: BLM14_18805.
7) 3-(Imidazol-4-yl)-2-oxopropyl phosphate => L-Histidinol phosphate. L-Histidinol phosphate + 2-Oxoglutarate <=> 3-(Imidazol-4-yl)-2-oxopropyl phosphate + L-Glutamate (R03243, EC 2.6.1.9). Catalysed by histidinol-phosphate aminotransferase: BLM14_02150, BLM14_12205, BLM14_28715.
8) L-Histidinol phosphate => L-Histidinol. L-Histidinol phosphate + H2O <=> L-Histidinol + Orthophosphate (R03013, EC 3.1.3.15). Catalysed by histidinol-phosphatase: BLM14_02900.
9) L-Histidinol => L-Histidinal. L-Histidinol + NAD+ <=> L-Histidinal + NADH + H+ (R03012, EC 1.1.1.23). Catalysed by histidinol dehydrogenase: BLM14_14840, BLM14_28690.
10) L-Histidinal => L-Histidine. L-Histidinal + H2O + NAD+ <=> L-Histidine + NADH + H+ (R01163, EC 1.1.1.23). Catalysed by histidinol dehydrogenase: BLM14_14840, BLM14_28690.

[Shikimate pathway, phosphoenolpyruvate + erythrose-4P => chorismate (module M00022, complete in this genome)]
1) Phosphoenolpyruvate + D-Erythrose 4-phosphate => 2-Dehydro-3-deoxy-D-arabino-heptonate 7-phosphate. Phosphoenolpyruvate + D-Erythrose 4-phosphate + H2O <=> 2-Dehydro-3-deoxy-D-arabino-heptonate 7-phosphate + Orthophosphate (R01826, EC 2.5.1.54). Catalysed by 3-deoxy-7-phosphoheptulonate synthase: BLM14_06175.
2) 2-Dehydro-3-deoxy-D-arabino-heptonate 7-phosphate => 3-Dehydroquinate. 2-Dehydro-3-deoxy-D-arabino-heptonate 7-phosphate <=> 3-Dehydroquinate + Orthophosphate (R03083, EC 4.2.3.4). Catalysed by 3-dehydroquinate synthase: BLM14_02070.
3) 3-Dehydroquinate => 3-Dehydroshikimate. 3-Dehydroquinate <=> 3-Dehydroshikimate + H2O (R03084, EC 4.2.1.10). Catalysed by 3-dehydroquinate dehydratase II: BLM14_09835, BLM14_17565.
4) 3-Dehydroshikimate => Shikimate. Shikimate + NADP+ <=> 3-Dehydroshikimate + NADPH + H+ (R02413, EC 1.1.1.25). Catalysed by shikimate dehydrogenase: BLM14_18870.
5) Shikimate => Shikimate 3-phosphate. ATP + Shikimate <=> ADP + Shikimate 3-phosphate (R02412, EC 2.7.1.71). Catalysed by shikimate kinase: BLM14_02065.
6) Shikimate 3-phosphate => 5-O-(1-Carboxyvinyl)-3-phosphoshikimate. Phosphoenolpyruvate + Shikimate 3-phosphate <=> Orthophosphate + 5-O-(1-Carboxyvinyl)-3-phosphoshikimate (R03460, EC 2.5.1.19). Catalysed by 3-phosphoshikimate 1-carboxyvinyltransferase: BLM14_18125.
7) 5-O-(1-Carboxyvinyl)-3-phosphoshikimate => Chorismate. 5-O-(1-Carboxyvinyl)-3-phosphoshikimate <=> Chorismate + Orthophosphate (R01714, EC 4.2.3.5). Catalysed by chorismate synthase: BLM14_13230.

[Tryptophan biosynthesis, chorismate => tryptophan (module M00023, complete in this genome)]
1) Chorismate => Anthranilate. Chorismate + Ammonia <=> Anthranilate + Pyruvate + H2O (R00985, EC 4.1.3.27). Catalysed by anthranilate synthase: BLM14_03840. Alternatively: Chorismate + L-Glutamine <=> Anthranilate + Pyruvate + L-Glutamate (R00986, EC 4.1.3.27). Catalysed by anthranilate synthase: BLM14_03840.
2) Anthranilate => N-(5-Phospho-D-ribosyl)anthranilate. N-(5-Phospho-D-ribosyl)anthranilate + Diphosphate <=> Anthranilate + 5-Phospho-alpha-D-ribose 1-diphosphate (R01073, EC 2.4.2.18). Catalysed by anthranilate phosphoribosyltransferase: BLM14_08340.
3) N-(5-Phospho-D-ribosyl)anthranilate <=> 1-(2-Carboxyphenylamino)-1-deoxy-D-ribulose 5-phosphate (R03509, EC 5.3.1.24). Catalysed by phosphoribosylanthranilate isomerase: BLM14_18670.
4) 1-(2-Carboxyphenylamino)-1-deoxy-D-ribulose 5-phosphate => Indoleglycerol phosphate. 1-(2-Carboxyphenylamino)-1-deoxy-D-ribulose 5-phosphate <=> Indoleglycerol phosphate + CO2 + H2O (R03508, EC 4.1.1.48). Catalysed by indole-3-glycerol phosphate synthase: BLM14_08335.
5) Indoleglycerol phosphate => L-Tryptophan. L-Serine + Indoleglycerol phosphate <=> L-Tryptophan + D-Glyceraldehyde 3-phosphate + H2O (R02722, EC 4.2.1.20). Catalysed by tryptophan synthase alpha chain: BLM14_18680; tryptophan synthase beta chain: BLM14_18675.

[Ornithine biosynthesis, glutamate => ornithine (module M00028, complete in this genome)]
1) L-Glutamate => N-Acetyl-L-glutamate. Acetyl-CoA + L-Glutamate <=> CoA + N-Acetyl-L-glutamate (R00259, EC 2.3.1.1). Catalysed by glutamate N-acetyltransferase / amino-acid N-acetyltransferase: BLM14_02440.
2) N-Acetyl-L-glutamate => N-Acetyl-L-glutamate 5-phosphate. ATP + N-Acetyl-L-glutamate <=> ADP + N-Acetyl-L-glutamate 5-phosphate (R02649, EC 2.7.2.8). Catalysed by acetylglutamate kinase: BLM14_15915.
3) N-Acetyl-L-glutamate 5-phosphate => N-Acetyl-L-glutamate 5-semialdehyde. N-Acetyl-L-glutamate 5-semialdehyde + Orthophosphate + NADP+ <=> N-Acetyl-L-glutamate 5-phosphate + NADPH + H+ (R03443, EC 1.2.1.38). Catalysed by N-acetyl-gamma-glutamyl-phosphate reductase: BLM14_10730.
4) N-Acetyl-L-glutamate 5-semialdehyde => N-Acetylornithine. N-Acetylornithine + 2-Oxoglutarate <=> N-Acetyl-L-glutamate 5-semialdehyde + L-Glutamate (R02283, EC 2.6.1.11). Catalysed by acetylornithine/N-succinyldiaminopimelate aminotransferase: BLM14_15020.
5) N-Acetylornithine => L-Ornithine. N-Acetylornithine + H2O <=> Acetate + L-Ornithine (R00669, EC 3.5.1.16). Catalysed by acetylornithine deacetylase: BLM14_20640, BLM14_29345. Alternatively: N-Acetylornithine + L-Glutamate <=> L-Ornithine + N-Acetyl-L-glutamate (R02282, EC 2.3.1.35). Catalysed by glutamate N-acetyltransferase / amino-acid N-acetyltransferase: BLM14_02440.

[Glycolysis, core module involving three-carbon compounds (module M00002, complete in this genome)]
1) Glycerone phosphate <=> D-Glyceraldehyde 3-phosphate. D-Glyceraldehyde 3-phosphate <=> Glycerone phosphate (R01015, EC 5.3.1.1). Catalysed by triosephosphate isomerase (TIM): BLM14_08350.
2) D-Glyceraldehyde 3-phosphate <=> 3-Phospho-D-glyceroyl phosphate. D-Glyceraldehyde 3-phosphate + Orthophosphate + NAD+ <=> 3-Phospho-D-glyceroyl phosphate + NADH + H+ (R01061, EC 1.2.1.12). Catalysed by glyceraldehyde 3-phosphate dehydrogenase (phosphorylating): BLM14_00870.
3) 3-Phospho-D-glyceroyl phosphate <=> 3-Phospho-D-glycerate. ATP + 3-Phospho-D-glycerate <=> ADP + 3-Phospho-D-glyceroyl phosphate (R01512, EC 2.7.2.3). Catalysed by phosphoglycerate kinase: BLM14_00875.
4) 3-Phospho-D-glycerate <=> 2-Phospho-D-glycerate. 2-Phospho-D-glycerate <=> 3-Phospho-D-glycerate (R01518, EC 5.4.2.11). Catalysed by 2,3-bisphosphoglycerate-dependent phosphoglycerate mutase: BLM14_18210.
5) 2-Phospho-D-glycerate <=> Phosphoenolpyruvate. 2-Phospho-D-glycerate <=> Phosphoenolpyruvate + H2O (R00658, EC 4.2.1.11). Catalysed by enolase 1/2/3: BLM14_08390.
6) Phosphoenolpyruvate => Pyruvate. ATP + Pyruvate <=> ADP + Phosphoenolpyruvate (R00200, EC 2.7.1.40). Catalysed by pyruvate kinase: BLM14_00990.

[Threonine biosynthesis, aspartate => homoserine => threonine (module M00018, complete in this genome)]
1) L-Aspartate => 4-Phospho-L-aspartate. Reaction R00480 (BLM14_02495), as in step 1 of module M00016.
2) 4-Phospho-L-aspartate => L-Aspartate 4-semialdehyde. Reaction R02291 (BLM14_19005), as in step 2 of module M00016.
3) L-Aspartate 4-semialdehyde => L-Homoserine. L-Homoserine + NAD+ <=> L-Aspartate 4-semialdehyde + NADH + H+ (R01773, EC 1.1.1.3). Catalysed by homoserine dehydrogenase: BLM14_10010. Alternatively: L-Homoserine + NADP+ <=> L-Aspartate 4-semialdehyde + NADPH + H+ (R01775, EC 1.1.1.3). Catalysed by homoserine dehydrogenase: BLM14_10010.
4) L-Homoserine => O-Phospho-L-homoserine. ATP + L-Homoserine <=> ADP + O-Phospho-L-homoserine (R01771, EC 2.7.1.39). Catalysed by homoserine kinase type II: BLM14_13130.
5) O-Phospho-L-homoserine => L-Threonine. O-Phospho-L-homoserine + H2O <=> L-Threonine + Orthophosphate (R01466, EC 4.2.3.1). Catalysed by threonine synthase: BLM14_13090.

[Pentose phosphate pathway, non-oxidative phase, fructose-6P => ribose-5P (module M00007, complete in this genome)]
1) D-Fructose 6-phosphate + D-Glyceraldehyde 3-phosphate <=> D-Erythrose 4-phosphate + D-Xylulose 5-phosphate (R01067, EC 2.2.1.1). Catalysed by transketolase: BLM14_00865, BLM14_23985, BLM14_25235, BLM14_25240.
2) D-Erythrose 4-phosphate + D-Fructose 6-phosphate <=> Sedoheptulose 7-phosphate + D-Glyceraldehyde 3-phosphate. Sedoheptulose 7-phosphate + D-Glyceraldehyde 3-phosphate <=> D-Erythrose 4-phosphate + D-Fructose 6-phosphate (R08575, EC 2.2.1.2). Catalysed by transaldolase: BLM14_00240.
3) Sedoheptulose 7-phosphate + D-Glyceraldehyde 3-phosphate <=> D-Ribose 5-phosphate + D-Xylulose 5-phosphate (R01641, EC 2.2.1.1). Catalysed by transketolase: BLM14_00865, BLM14_23985, BLM14_25235, BLM14_25240.
4) D-Xylulose 5-phosphate <=> D-Ribulose 5-phosphate. D-Ribulose 5-phosphate <=> D-Xylulose 5-phosphate (R01529, EC 5.1.3.1). Catalysed by ribulose-phosphate 3-epimerase: BLM14_00460, BLM14_06635, BLM14_23960.
5) D-Ribulose 5-phosphate <=> D-Ribose 5-phosphate. D-Ribose 5-phosphate <=> D-Ribulose 5-phosphate (R01056, EC 5.3.1.6). Catalysed by ribose 5-phosphate isomerase A: BLM14_06150.

[Serine biosynthesis, glycerate-3P => serine (module M00020, complete in this genome)]
1) 3-Phospho-D-glycerate <=> 3-Phosphonooxypyruvate. 3-Phospho-D-glycerate + NAD+ <=> 3-Phosphonooxypyruvate + NADH + H+ (R01513, EC 1.1.1.95). Catalysed by D-3-phosphoglycerate dehydrogenase / 2-oxoglutarate reductase: BLM14_01660, BLM14_13470, BLM14_20565.
2) 3-Phosphonooxypyruvate <=> O-Phospho-L-serine. O-Phospho-L-serine + 2-Oxoglutarate <=> 3-Phosphonooxypyruvate + L-Glutamate (R04173, EC 2.6.1.52). Catalysed by phosphoserine aminotransferase: BLM14_01655.
3) O-Phospho-L-serine => L-Serine. O-Phospho-L-serine + H2O <=> L-Serine + Orthophosphate (R00582, EC 3.1.3.3). Catalysed by phosphoserine phosphatase: BLM14_05105.

[Citrate cycle, first carbon oxidation, oxaloacetate => 2-oxoglutarate (module M00010, complete in this genome)]
1) Oxaloacetate + Acetyl-CoA => Citrate. Citrate + CoA <=> Acetyl-CoA + H2O + Oxaloacetate (R00351, EC 2.3.3.1). Catalysed by citrate synthase: BLM14_08270.
2) Citrate => Isocitrate. Citrate <=> cis-Aconitate + H2O (R01325, EC 4.2.1.3). Catalysed by aconitate hydratase A / 2-methylisocitrate dehydratase: BLM14_19120. Then: Isocitrate <=> cis-Aconitate + H2O (R01900, EC 4.2.1.3). Catalysed by aconitate hydratase A / 2-methylisocitrate dehydratase: BLM14_19120. Alternatively: Citrate <=> Isocitrate (R01324, EC 4.2.1.3). Catalysed by aconitate hydratase A / 2-methylisocitrate dehydratase: BLM14_19120.
3) Isocitrate => 2-Oxoglutarate. Isocitrate + NADP+ <=> Oxalosuccinate + NADPH + H+ (R01899, EC 1.1.1.42). Catalysed by isocitrate dehydrogenase: BLM14_06435. Then: Oxalosuccinate <=> 2-Oxoglutarate + CO2 (R00268, EC 1.1.1.42). Catalysed by isocitrate dehydrogenase: BLM14_06435. Alternatively: Isocitrate + NADP+ <=> 2-Oxoglutarate + CO2 + NADPH + H+ (R00267, EC 1.1.1.42). Catalysed by isocitrate dehydrogenase: BLM14_06435.

[Proline biosynthesis, glutamate => proline (module M00015, complete in this genome)]
1) L-Glutamate => L-Glutamyl 5-phosphate. ATP + L-Glutamate <=> ADP + L-Glutamyl 5-phosphate (R00239, EC 2.7.2.11). Catalysed by glutamate 5-kinase: BLM14_00600.
2) L-Glutamyl 5-phosphate => L-Glutamate 5-semialdehyde. L-Glutamate 5-semialdehyde + Orthophosphate + NADP+ <=> L-Glutamyl 5-phosphate + NADPH + H+ (R03313, EC 1.2.1.41). Catalysed by glutamate-5-semialdehyde dehydrogenase: BLM14_00605.
3) L-Glutamate 5-semialdehyde => (S)-1-Pyrroline-5-carboxylate. L-Glutamate 5-semialdehyde <=> (S)-1-Pyrroline-5-carboxylate + H2O (R03314). Non-enzymatic.
4) (S)-1-Pyrroline-5-carboxylate => L-Proline. L-Proline + NADP+ <=> (S)-1-Pyrroline-5-carboxylate + NADPH + H+ (R01251, EC 1.5.1.2). Catalysed by pyrroline-5-carboxylate reductase: BLM14_09930, BLM14_14430, BLM14_25405.

[Arginine biosynthesis, ornithine => arginine (module M00844, complete in this genome)]
1) Carbamoyl phosphate + L-Ornithine => L-Citrulline. Carbamoyl phosphate + L-Ornithine <=> Orthophosphate + L-Citrulline (R01398, EC 2.1.3.3). Catalysed by ornithine carbamoyltransferase: BLM14_15015.
2) L-Citrulline + L-Aspartate => N-(L-Arginino)succinate. ATP + L-Citrulline + L-Aspartate <=> AMP + Diphosphate + N-(L-Arginino)succinate (R01954, EC 6.3.4.5). Catalysed by argininosuccinate synthase: BLM14_19030.
3) N-(L-Arginino)succinate => L-Arginine + Fumarate. N-(L-Arginino)succinate <=> Fumarate + L-Arginine (R01086, EC 4.3.2.1). Catalysed by argininosuccinate lyase: BLM14_02225, BLM14_08640.

[Cysteine biosynthesis, serine => cysteine (module M00021, complete in this genome)]
1) L-Serine => O-Acetyl-L-serine. L-Serine + Acetyl-CoA <=> O-Acetyl-L-serine + CoA (R00586, EC 2.3.1.30). Catalysed by serine O-acetyltransferase: BLM14_10090, BLM14_11965.
2) O-Acetyl-L-serine + Hydrogen sulfide => L-Cysteine. O-Acetyl-L-serine + Hydrogen sulfide <=> L-Cysteine + Acetate (R00897, EC 2.5.1.47). Catalysed by cysteine synthase: BLM14_06345, BLM14_06920.

[Methionine biosynthesis, aspartate => homoserine => methionine (module M00017, partly present)]
1) L-Aspartate => 4-Phospho-L-aspartate. Reaction R00480 (BLM14_02495), as in step 1 of module M00016.
2) 4-Phospho-L-aspartate => L-Aspartate 4-semialdehyde. Reaction R02291 (BLM14_19005), as in step 2 of module M00016.
3) L-Aspartate 4-semialdehyde => L-Homoserine. Reaction R01773 (BLM14_10010), as in step 3 of module M00018. Alternatively: Reaction R01775 (BLM14_10010), as in step 3 of module M00018.
4) L-Homoserine => O-Succinyl-L-homoserine. Succinyl-CoA + L-Homoserine <=> CoA + O-Succinyl-L-homoserine (R01777, EC 2.3.1.46). Catalysed by homoserine O-acetyltransferase/O-succinyltransferase: BLM14_02145.
5) O-Succinyl-L-homoserine => L-Cystathionine. Reaction R03260. No gene is listed for this step.
6) From the product of step 3: L-Homoserine => O-Phospho-L-homoserine. Reaction R01771 (BLM14_13130), as in step 4 of module M00018.
7) O-Phospho-L-homoserine => L-Cystathionine. Reaction R13363. No gene is listed for this step.
8) L-Cystathionine => L-Homocysteine. L-Cystathionine + H2O <=> L-Homocysteine + Ammonia + Pyruvate (R01286, EC 4.4.1.13). Catalysed by cysteine-S-conjugate beta-lyase: BLM14_11035, BLM14_22450.
9) L-Homocysteine => L-Methionine. 5-Methyltetrahydrofolate + L-Homocysteine <=> Tetrahydrofolate + L-Methionine (R00946, EC 2.1.1.13). Catalysed by 5-methyltetrahydrofolate--homocysteine methyltransferase: BLM14_05410, BLM14_05465, BLM14_28955.

[Phenylalanine biosynthesis, chorismate => phenylpyruvate => phenylalanine (module M00024, partly present)]
1) Chorismate <=> Prephenate (R01715, EC 5.4.99.5). Catalysed by chorismate mutase: BLM14_00065.
2) Prephenate => Phenylpyruvate. Prephenate <=> Phenylpyruvate + H2O + CO2 (R01373, EC 4.2.1.51). Catalysed by prephenate dehydratase: BLM14_15370.
3) Phenylpyruvate => L-Phenylalanine. L-Phenylalanine + 2-Oxoglutarate <=> Phenylpyruvate + L-Glutamate (R00694, EC 2.6.1.1, 2.6.1.9). Catalysed by aspartate aminotransferase: BLM14_04240, BLM14_22935, BLM14_26355; histidinol-phosphate aminotransferase: BLM14_02150, BLM14_12205, BLM14_28715.

[Isoleucine biosynthesis, pyruvate => 2-oxobutanoate (module M00535, partly present)]
1) Pyruvate => (R)-2-Methylmalate. Reaction R07399. No gene is listed for this step.
2) (R)-2-Methylmalate => 2-Methylmaleate. (R)-2-Methylmalate <=> 2-Methylmaleate + H2O (R03896, EC 4.2.1.35). Catalysed by 3-isopropylmalate/(R)-2-methylmalate dehydratase large subunit: BLM14_19280; 3-isopropylmalate/(R)-2-methylmalate dehydratase small subunit: BLM14_18985.
3) 2-Methylmaleate => D-erythro-3-Methylmalate. 2-Methylmaleate + H2O <=> D-erythro-3-Methylmalate (R03898, EC 4.2.1.35). Catalysed by 3-isopropylmalate/(R)-2-methylmalate dehydratase large subunit: BLM14_19280; 3-isopropylmalate/(R)-2-methylmalate dehydratase small subunit: BLM14_18985.
4) D-erythro-3-Methylmalate => 2-Oxobutanoate. 2-Oxobutanoate + CO2 + NADH + H+ <=> D-erythro-3-Methylmalate + NAD+ (R00994, EC 1.1.1.85). Catalysed by 3-isopropylmalate dehydrogenase: BLM14_18995.

[Formaldehyde assimilation, ribulose monophosphate pathway (module M00345, partly present)]
1) D-Ribulose 5-phosphate + Formaldehyde <=> D-arabino-Hex-3-ulose 6-phosphate. Reaction R05338. No gene is listed for this step.
2) D-arabino-Hex-3-ulose 6-phosphate <=> D-Fructose 6-phosphate. Reaction R05339. No gene is listed for this step.
3) D-Fructose 6-phosphate <=> D-Fructose 1,6-bisphosphate. ATP + D-Fructose 6-phosphate <=> ADP + D-Fructose 1,6-bisphosphate (R00756, EC 2.7.1.11). Catalysed by ATP-dependent phosphofructokinase / diphosphate-dependent phosphofructokinase: BLM14_27935.
4) D-Fructose 1,6-bisphosphate <=> D-Glyceraldehyde 3-phosphate. D-Fructose 1,6-bisphosphate <=> Glycerone phosphate + D-Glyceraldehyde 3-phosphate (R01068, EC 4.1.2.13). Catalysed by fructose-bisphosphate aldolase, class I: BLM14_00890; fructose-bisphosphate aldolase, class II: BLM14_23980.

[Further reactions]
* N-Acetyl-L-citrulline => L-Citrulline. N-Acetyl-L-citrulline + H2O <=> Acetate + L-Citrulline (R09107, EC 3.5.1.16). Catalysed by acetylornithine deacetylase: BLM14_20640, BLM14_29345.
* L-Threonine => 2-Oxobutanoate. L-Threonine <=> 2-Oxobutanoate + Ammonia (R00996, EC 4.3.1.19). Catalysed by threonine dehydratase: BLM14_06885, BLM14_16920, BLM14_23440, BLM14_26405.
* L-Methionine => S-Adenosyl-L-methionine. Orthophosphate + Diphosphate + S-Adenosyl-L-methionine <=> ATP + L-Methionine + H2O (R00177, EC 2.5.1.6). Catalysed by S-adenosylmethionine synthetase: BLM14_15770.
* S-Adenosyl-L-homocysteine => S-Ribosyl-L-homocysteine. S-Adenosyl-L-homocysteine + H2O <=> S-Ribosyl-L-homocysteine + Adenine (R00194, EC 3.2.2.9). Catalysed by adenosylhomocysteine nucleosidase: BLM14_13585.
* L-Arginine => L-Ornithine + Urea. L-Arginine + H2O <=> L-Ornithine + Urea (R00551, EC 3.5.3.1). Catalysed by arginase: BLM14_08080, BLM14_20400, BLM14_25085.
* Prephenate => 3-(4-Hydroxyphenyl)pyruvate. Prephenate + NAD+ <=> 3-(4-Hydroxyphenyl)pyruvate + CO2 + NADH + H+ (R01728, EC 1.3.1.12). Catalysed by cyclohexadieny/prephenate dehydrogenase: BLM14_02155.
* 3-(4-Hydroxyphenyl)pyruvate => L-Tyrosine. L-Tyrosine + 2-Oxoglutarate <=> 3-(4-Hydroxyphenyl)pyruvate + L-Glutamate (R00734, EC 2.6.1.1, 2.6.1.9). Catalysed by aspartate aminotransferase: BLM14_04240, BLM14_22935, BLM14_26355; histidinol-phosphate aminotransferase: BLM14_02150, BLM14_12205, BLM14_28715.
* L-Arogenate => L-Tyrosine. L-Arogenate + NAD+ <=> L-Tyrosine + CO2 + NADH + H+ (R00732, EC 1.3.1.43). Catalysed by cyclohexadieny/prephenate dehydrogenase: BLM14_02155.
* L-Arogenate => L-Phenylalanine. L-Arogenate <=> L-Phenylalanine + H2O + CO2 (R00691, EC 4.2.1.51). Catalysed by prephenate dehydratase: BLM14_15370.
* D-Ribose 5-phosphate => 5-Phospho-alpha-D-ribose 1-diphosphate. ATP + D-Ribose 5-phosphate <=> AMP + 5-Phospho-alpha-D-ribose 1-diphosphate (R01049, EC 2.7.6.1). Catalysed by ribose-phosphate pyrophosphokinase: BLM14_04005.
* Pyruvate => Oxaloacetate. ATP + Pyruvate + HCO3- <=> ADP + Orthophosphate + Oxaloacetate (R00344, EC 6.4.1.1). Catalysed by pyruvate carboxylase: BLM14_00710.
* 3-Methyl-2-oxobutanoic acid => alpha-Isopropylmalate. alpha-Isopropylmalate + CoA <=> Acetyl-CoA + 3-Methyl-2-oxobutanoic acid + H2O (R01213, EC 2.3.3.13). Catalysed by 2-isopropylmalate synthase: BLM14_03860, BLM14_11465.
* alpha-Isopropylmalate => (2R,3S)-3-Isopropylmalate. (2R,3S)-3-Isopropylmalate <=> alpha-Isopropylmalate (R10170, EC 4.2.1.33). Catalysed by 3-isopropylmalate/(R)-2-methylmalate dehydratase large subunit: BLM14_19280; 3-isopropylmalate/(R)-2-methylmalate dehydratase small subunit: BLM14_18985.
* (2R,3S)-3-Isopropylmalate => 4-Methyl-2-oxopentanoate. (2R,3S)-3-Isopropylmalate + NAD+ <=> 4-Methyl-2-oxopentanoate + CO2 + NADH + H+ (R10052, EC 1.1.1.85). Catalysed by 3-isopropylmalate dehydrogenase: BLM14_18995.
* L-Aspartate <=> Oxaloacetate. L-Aspartate + 2-Oxoglutarate <=> Oxaloacetate + L-Glutamate (R00355, EC 2.6.1.1). Catalysed by aspartate aminotransferase: BLM14_04240, BLM14_22935, BLM14_26355.
* L-Aspartate => L-Asparagine. ATP + L-Aspartate + L-Glutamine + H2O <=> AMP + Diphosphate + L-Asparagine + L-Glutamate (R00578, EC 6.3.5.4). Catalysed by asparagine synthase (glutamine-hydrolysing): BLM14_14540.
* L-Glutamate => L-Glutamine. ATP + L-Glutamate + Ammonia <=> ADP + Orthophosphate + L-Glutamine (R00253, EC 6.3.1.2). Catalysed by glutamine synthetase: BLM14_03120, BLM14_08650, BLM14_09365, BLM14_14300, BLM14_24665, BLM14_27120.
* L-Glutamine => L-Glutamate. 2 L-Glutamate + NADP+ <=> L-Glutamine + 2-Oxoglutarate + NADPH + H+ (R00114, EC 1.4.1.13). Catalysed by glutamate synthase (NADPH) large chain: BLM14_02925; glutamate synthase (NADPH) small chain: gltD (BLM14_02930).
* L-Threonine <=> Glycine. L-Threonine <=> Glycine + Acetaldehyde (R00751, EC 4.1.2.48). Catalysed by threonine aldolase: BLM14_02920.
* Glycine <=> L-Serine. 5,10-Methylenetetrahydrofolate + Glycine + H2O <=> Tetrahydrofolate + L-Serine (R00945, EC 2.1.2.1). Catalysed by glycine hydroxymethyltransferase: glyA (BLM14_10870).
* L-Serine => Pyruvate. L-Serine <=> Pyruvate + Ammonia (R00220, EC 4.3.1.17, 4.3.1.19). Catalysed by L-serine dehydratase: BLM14_08130; threonine dehydratase: BLM14_06885, BLM14_16920, BLM14_23440, BLM14_26405.
* L-Ornithine => L-Proline. L-Ornithine <=> L-Proline + Ammonia (R00671, EC 4.3.1.12). Catalysed by ornithine cyclodeaminase: BLM14_26880, BLM14_28535.
* (S)-1-Pyrroline-5-carboxylate => L-Proline. L-Proline + NAD+ <=> (S)-1-Pyrroline-5-carboxylate + NADH + H+ (R01248, EC 1.5.1.2). Catalysed by pyrroline-5-carboxylate reductase: BLM14_09930, BLM14_14430, BLM14_25405.
* O-Phospho-L-serine => L-Cysteine. O-Phospho-L-serine + Hydrogen sulfide <=> L-Cysteine + Orthophosphate (R07274, EC 2.5.1.47). Catalysed by cysteine synthase: BLM14_06345, BLM14_06920.
* L-Phenylalanine => L-Tyrosine. Tetrahydrobiopterin + L-Phenylalanine + Oxygen <=> Dihydrobiopterin + L-Tyrosine + H2O (R01795, EC 1.14.16.1). Catalysed by phenylalanine-4-hydroxylase: BLM14_15905.
* L-Histidinol => L-Histidine. L-Histidinol + 2 NAD+ + H2O <=> L-Histidine + 2 NADH + 2 H+ (R01158, EC 1.1.1.23). Catalysed by histidinol dehydrogenase: BLM14_14840, BLM14_28690.
* L-Leucine <=> 4-Methyl-2-oxopentanoate. L-Leucine + 2-Oxoglutarate <=> 4-Methyl-2-oxopentanoate + L-Glutamate (R01090, EC 2.6.1.42). Catalysed by branched-chain amino acid aminotransferase: BLM14_04065, BLM14_12665, BLM14_26320.

[Modules complete in this genome]
* Valine/isoleucine biosynthesis, pyruvate => valine / 2-oxobutanoate => isoleucine (M00019)
* Serine biosynthesis, glycerate-3P => serine (M00020)
* Cysteine biosynthesis, serine => cysteine (M00021)
* Shikimate pathway, phosphoenolpyruvate + erythrose-4P => chorismate (M00022)
* Tryptophan biosynthesis, chorismate => tryptophan (M00023)
* Histidine biosynthesis, PRPP => histidine (M00026)
* Ornithine biosynthesis, glutamate => ornithine (M00028)
* Citrate cycle, first carbon oxidation, oxaloacetate => 2-oxoglutarate (M00010)
* Glycolysis, core module involving three-carbon compounds (M00002)
* PRPP biosynthesis, ribose-5P => PRPP (M00005)
* Pentose phosphate pathway, non-oxidative phase, fructose-6P => ribose-5P (M00007)
* Proline biosynthesis, glutamate => proline (M00015)
* Lysine biosynthesis, succinyl-DAP pathway, aspartate => lysine (M00016)
* Threonine biosynthesis, aspartate => homoserine => threonine (M00018)
* Isoleucine biosynthesis, threonine => 2-oxobutanoate => isoleucine (M00570)
* Leucine biosynthesis, 2-oxoisovalerate => 2-oxoisocaproate (M00432)
* Arginine biosynthesis, ornithine => arginine (M00844)
